One subsystem of Sc_iND750 (matthiaskoenig/cyfluxviz-toolbox), a genome-scale metabolic model of Saccharomyces cerevisiae S288C: 13 reactions and 12 genes.

- D Gal alpha 1 6D Glucose + H2O → D Galactose + D Glucose in the cytosol. alpha D glucoside glucohydrase (EC 3.2.1.20, 3.2.1.22), encoded by IMA4.
- Epimelibiose + H2O ⇌ D Galactose + D Mannose in the cytosol. Epimelibiose galactohydrolase (EC 3.2.1.22), encoded by YBR184W.
- 1 alpha D Galactosyl myo inositol + H2O ⇌ D Galactose + myo Inositol in the cytosol. 1 alpha D Galactosyl myo inositol galactohydrolase (EC 3.2.1.22), encoded by YBR184W.
- ATP + D Galactose → ADP + alpha D Galactose 1 phosphate + H in the cytosol. galactokinase (EC 2.7.1.6), encoded by GAL1.
- alpha D Galactose 1 phosphate + H + UTP → Diphosphate + UDPgalactose in the cytosol. galactose 1 phosphate uridylyltransferase (EC 2.7.7.10), encoded by GAL7.
- UDPglucose ⇌ UDPgalactose in the cytosol. UDPglucose 4 epimerase (EC 5.1.3.2), encoded by GAL10.
- alpha D Galactose 1 phosphate + UDPglucose → D Glucose 1 phosphate + UDPgalactose in the cytosol. UDPglucose hexose 1 phosphate uridylyltransferase (EC 2.7.7.12), encoded by GAL7.
- D Glucose 1 phosphate + H + UTP ⇌ Diphosphate + UDPglucose in the cytosol. UTP glucose 1 phosphate uridylyltransferase (EC 2.7.7.9), encoded by UGP1 or YHL012W.
- Galactosylglycerol + H2O ⇌ D Galactose + Glycerol in the cytosol. Galactosylglycerol galactohydrolase (EC 3.2.1.22), encoded by YBR184W.
- H2O + melibiitol ⇌ D Galactose + D Sorbitol in the cytosol. Melibiitol galactohydrolase (EC 3.2.1.22), encoded by YBR184W.
- H2O + Melibiose → D Galactose + D Glucose in the cytosol. a galactosidase melibiose (EC 3.2.1.22), encoded by YBR184W.
- H2O + Maltose → 2 D Glucose in the cytosol. alpha glucosidase (EC 3.2.1.20), encoded by MAL32 or MAL12 or IMA4 or IMA1 or IMA3 or IMA5.
- H2O + Raffinose → D Galactose + Sucrose in the cytosol. Raffinose galactohydrolase (EC 3.2.1.22), encoded by YBR184W.

Subsystem: Galactose metabolism